lane122s000535_bin.1.p (franciscozorrilla/soil_auxo): Pyruvate metabolism
Organism: an organism or community that the file does not name
7 reactions and 6 genes.
The model file names no subsystems; reactions are grouped by the subsystem or pathway that their identifiers have in BiGG, VMH, KEGG or MetaCyc, so a group may be only a fragment of its pathway.

- Acetate + ATP ⇌ Acetyl phosphate + ADP in the cytosol. Acetate kinase (EC 2.7.2.1, 2.7.2.15), encoded by NODE_1_length_442549_cov_146_536240_131. Rhea 11352, 11353; KEGG R00315; MetaNetX MNXR95269.
- Acetol cytosol + H+ + Nicotinamide adenine dinucleotide phosphate - reduced → (S)-Propane-1,2-diol + Nicotinamide adenine dinucleotide phosphate in the cytosol. Aldose reductase (acetol), no gene assigned. MetaNetX MNXR95789.
- Flavin adenine dinucleotide oxidized + L-Malate → Flavin adenine dinucleotide reduced + Oxaloacetate in the cytosol. (S)-Malate:(acceptor) oxidoreductase (EC 1.1.5.4), encoded by NODE_1_length_442549_cov_146_536240_163. Rhea 31291, 31292; KEGG R01257; MetaNetX MNXR97508.
- ATP [cytosol] + H2O [cytosol] + Sodium [cytosol] → ADP [cytosol] + H+ [cytosol] + Sodium [extracellular space] + Phosphate [cytosol]. Sodium transport out via ABC system (EC 3.6.3.15, 3.6.3.7), encoded by NODE_2_length_433707_cov_141_771905_46. Rhea 14633, 14634; MetaNetX MNXR101802.
- Acetaldehyde + Coenzyme A + Nicotinamide adenine dinucleotide ⇌ Acetyl-CoA + H+ + Nicotinamide adenine dinucleotide - reduced in the cytosol. Acetaldehyde dehydrogenase (acetylating) (EC 1.2.1.10), encoded by NODE_11_length_151925_cov_158_233760_87. Rhea 23288, 23289; KEGG R00228; MetaNetX MNXR95210.
- Acetaldehyde + H+ + Nicotinamide adenine dinucleotide - reduced ⇌ Ethanol + Nicotinamide adenine dinucleotide in the cytosol. Alcohol dehydrogenase  reverse rxn  acetaldehyde   ethanol (EC 1.1.1.1, 1.1.1.71), encoded by NODE_3_length_388158_cov_155_251432_70. Rhea 25290, 25291; KEGG R00754; MetaNetX MNXR95725.
- Ethanol + Nicotinamide adenine dinucleotide ⇌ Acetaldehyde + H+ + Nicotinamide adenine dinucleotide - reduced in the cytosol. Alcohol dehydrogenase (ethanol) (EC 1.1.1.1, 1.1.1.71), encoded by NODE_5_length_314516_cov_158_740885_184. Rhea 25290, 25291; KEGG R00754; MetaNetX MNXR95725.